5-methoxy-6-methylbenzimidazolyl adenosylcobamide biosynthesis from adenosylcobinamide-GDP in an organism or community that the file does not name
Subsystem of ecoli_k12_genome (kshitijtandon/fisabio-gapseq-workshop), a genome-scale metabolic model of an organism or community that the file does not name. It holds 6 reactions and 3 genes.

1. Nicotinate-nucleotide:dimethylbenzimidazole phospho-D-ribosyltransferase, EC 2.4.2.21
   Nicotinate ribonucleotide + Dimethylbenzimidazole ⇌ H+ + Niacin + alpha-Ribazole 5'-phosphate  (cytosol)
   Genes: NP_416495.1

2. alpha-ribazole 5-phosphate phosphatase, EC 3.1.3.73
   H2O + alpha-Ribazole 5'-phosphate → Phosphate + alpha-Ribazole  (cytosol)
   Genes: NP_415171.1

3. Adenosylcobalamin 5'-phosphate synthase, EC 2.7.8.26
   alpha-Ribazole + Adenosylcobinamide-GDP ⇌ H+ + GMP + Calomide  (cytosol)
   Genes: NP_416496.1

4. Nicotinate-nucleotide 5-hydroxybenzimidazole phosphoribosyltransferase, EC 2.4.2.21
   Nicotinate ribonucleotide + 5-hydroxybenzimidazole → H+ + Niacin + N1-(5-Phospho-alpha-D-ribosyl)-5-hydroxybenzimidazole  (cytosol)
   Genes: NP_416495.1

5. adenosylcobinamide-GDP ribazoletransferase, EC 2.7.8.26
   Adenosylcobinamide-GDP + N1-(5-Phospho-alpha-D-ribosyl)-5-hydroxybenzimidazole → H+ + GMP + Coalpha-[alpha-(5-hydroxybenzimidazolyl)]-Cobeta-adenosylcobamide 5'-phosphate  (cytosol)
   Genes: NP_416496.1

6. adenosylcobalamin/?-ribazole phosphatase, EC 3.1.3.73
   H2O + Coalpha-[alpha-(5-hydroxybenzimidazolyl)]-Cobeta-adenosylcobamide 5'-phosphate → Phosphate + Coalpha-[alpha-(5-hydroxybenzimidazolyl)]-Cobeta-adenosylcobamide  (cytosol)
   Genes: NP_415171.1